Model Exported from COBRA Toolbox (emilpaulitz/PCM): MetaCyc:L-Ndelta-acetylornithine biosynthesis
Organism: an organism or community that the file does not name
3 reactions and 1 gene.

1. (spontaneous) (R03314)
   L-glutamic ⇌ H2O, water + H+, proton + (S)-1-pyrroline-5-carboxylate  (chloroplast)

2. L-arginine amidinohydrolase (R00551), EC 3.5.3.1
   H2O, water + L-Arginine ⇌ L-Ornithine + Urea  (chloroplast)
   Genes: lcl_NC_048445.1_prot_XP_034708448.1_848
   Note: Imported from aragem model, gpr from Uniprot

3. L-ornithine:2-oxo-acid aminotransferase (R00667), EC 2.6.1.13
   alpha-Ketoglutarate, 2-Oxoglutarate + L-Ornithine + H+, proton ⇌ Glutamate + L-glutamic  (chloroplast)
   Note: Evidence and GPR from Uniprot or BRENDA